Cysteine and methionine metabolism in Nostoc punctiforme (strain ATCC 29133 / PCC 73102)
Subsystem of Path2Models BMID000000140371, a genome-scale metabolic model of Nostoc punctiforme (strain ATCC 29133 / PCC 73102). It holds 28 reactions and 60 genes.
The model assigns no subsystems; reactions are grouped by the KEGG pathway of their KEGG reaction, so a group may be only a fragment of its pathway. Arrows are two-way because the pipeline did not curate directions.

reaction | equation | compartment | EC | gene rule | PMID
ATP:L-aspartate 4-phosphotransferase | ATP + L-aspartate(1-) <-> 4-phosphonato-L-aspartic acid(2-) + ADP | intracellular | 2.7.2.4 | Npun_R4597 or MetaCyc_GJNP_4472_MONOMER | -
L-Aspartate-4-semialdehyde:NADP+ oxidoreductase (phosphorylating) | H(+) + 4-phosphonato-L-aspartic acid(2-) + NADPH <-> L-aspartate 4-semialdehyde + NADP(+) + phosphate | intracellular | 1.2.1.11 | Npun_R0848 or MetaCyc_GJNP_827_MONOMER | -
L-Homoserine:NAD+ oxidoreductase | H(+) + NADH(2-) + L-aspartate 4-semialdehyde <-> L-homoserine zwitterion + NAD(+) | intracellular | 1.1.1.3 | Npun_R2750 | -
L-homoserine:NADP+ oxidoreductase | H(+) + L-aspartate 4-semialdehyde + NADPH <-> L-homoserine zwitterion + NADP(+) | intracellular | 1.1.1.3 | Npun_R2750 or MetaCyc_GJNP_2659_MONOMER | -
Acetyl-CoA:L-homoserine O-acetyltransferase | CoA + O-acetyl-L-homoserine zwitterion <-> acetyl-CoA(4-) + L-homoserine zwitterion | intracellular | 2.3.1.31 | Npun_R6426 or MetaCyc_GJNP_6291_MONOMER | -
acetyl-CoA:L-serine O-acetyltransferase | CoA + O-acetyl-L-serine zwitterion <-> acetyl-CoA(4-) + L-serine | intracellular | 2.3.1.30 | Npun_F0427 or Npun_R5406 or Npun_R5750 or MetaCyc_GJNP_421_MONOMER or MetaCyc_GJNP_5272_MONOMER or MetaCyc_GJNP_5619_MONOMER | -
3-Mercaptolactate:NAD+ oxidoreductase | H(+) + NADH(2-) + 3-mercaptopyruvate <-> NAD(+) + 3-Mercaptolactate | intracellular | 1.1.1.27 | Npun_R1983 | -
5-Methylthio-5-deoxy-D-ribose-1-phosphate ketol-isomerase | S-methyl-5-thio-alpha-D-ribose 1-phosphate(2-) <-> S-methyl-5-thio-D-ribulose 1-phosphate(2-) | intracellular | 5.3.1.23 | Npun_F5471 or MetaCyc_GJNP_5336_MONOMER | -
S-methyl-5'-thioadenosine:phosphate S-methyl-5-thio-alpha-D-ribosyl-transferase | adenine + S-methyl-5-thio-alpha-D-ribose 1-phosphate(2-) <-> 5'-S-methyl-5'-thioadenosine + phosphate | intracellular | 2.4.2.28 | Npun_F6610 or MetaCyc_GJNP_6475_MONOMER | -
S-Adenosyl-L-homocysteine hydrolase | S-adenosyl-L-homocysteine + H2O <-> homocysteine zwitterion + adenosine | intracellular | 3.3.1.1 | Npun_R1054 or MetaCyc_GJNP_1032_MONOMER | -
5-Methyltetrahydrofolate:L-homocysteine S-methyltransferase | L-methionine zwitterion + (6S)-5,6,7,8-tetrahydrofolate <-> homocysteine zwitterion + 5-methyltetrahydrofolate(2-) | intracellular | 2.1.1.13, 2.1.1.14 | Npun_F0065 or MetaCyc_GJNP_65_MONOMER | -
O-acetyl-L-homoserine:hydrogen sulfide S-(3-amino-3-carboxypropyl)transferase | O-acetyl-L-homoserine zwitterion + hydrogen sulfide <-> homocysteine zwitterion + acetate | intracellular | 2.5.1.49, 4.2.99.10, 4.2.99.8 | Npun_R6427 or MetaCyc_GJNP_6292_MONOMER | -
O3-acetyl-L-serine:hydrogen-sulfide 2-amino-2-carboxyethyltransferase | acetate + L-cysteine zwitterion <-> O-acetyl-L-serine zwitterion + hydrogen sulfide | intracellular | 2.5.1.47, 2.5.1.49, 2.5.1.65, 4.2.99.8 | Npun_F2809 or Npun_F5408 or Npun_F6516 or Npun_R0343 or MetaCyc_GJNP_336_MONOMER or MetaCyc_GJNP_2744_MONOMER or MetaCyc_GJNP_5274_MONOMER or MetaCyc_GJNP_6382_MONOMER | -
O3-Acetyl-L-serine acetate-lyase (adding hydrogen sulfide) | H(+) + S-sulfo-L-cysteine + acetate <-> trioxidosulfanidosulfate(1-) + O-acetyl-L-serine zwitterion | intracellular | 2.5.1.47, 2.5.1.48 | MetaCyc_GJNP_336_MONOMER or MetaCyc_GJNP_2744_MONOMER or MetaCyc_GJNP_5274_MONOMER or MetaCyc_GJNP_6382_MONOMER | -
3-Mercaptopyruvate:cyanide sulfurtransferase | pyruvate + trioxidosulfanidosulfate(1-) <-> 3-mercaptopyruvate + HSO(3)(-) | intracellular | 2.8.1.2 | Npun_F0539 or Npun_R0904 or Npun_R5269 | -
L-cysteine:2-oxoglutarate aminotransferase | 2-oxoglutarate + L-cysteine zwitterion <-> 3-mercaptopyruvate + glutamate(1-) | intracellular | 2.6.1.1 | Npun_R0187 | -
L-Cysteine:2-oxoglutarate aminotransferase | 2-oxoglutarate + L-cysteine zwitterion <-> 3-mercaptopyruvate + L-glutamate | intracellular | 2.6.1.1, 2.6.1.3 | Npun_R0187 | -
L-cysteate:2-oxoglutarate aminotransferase | 2-oxoglutarate + L-cysteate(1-) <-> 3-sulfonatopyruvate(2-) + L-glutamate | intracellular | 2.6.1.1 | Npun_R0187 or MetaCyc_GJNP_4_MONOMER or MetaCyc_GJNP_184_MONOMER or MetaCyc_GJNP_571_MONOMER or MetaCyc_GJNP_3490_MONOMER or MetaCyc_GJNP_3831_MONOMER or MetaCyc_GJNP_4969_MONOMER or MetaCyc_GJNP_5300_MONOMER | -
3-sulfino-L-alanine:2-oxoglutarate aminotransferase | 2-oxoglutarate + 3-sulfino-L-alanine <-> 3-sulfinyl-pyruvate + L-glutamate | intracellular | 2.6.1.-, 2.6.1.1 | Npun_R0187 | -
O-acetyl-L-homoserine acetate-lyase (L-homocysteine forming) | H(+) + thioredoxin + trioxidosulfanidosulfate(1-) + O-acetyl-L-homoserine zwitterion <-> homocysteine zwitterion + thioredoxin disulfide + acetate + HSO(3)(-) | intracellular | 2.5.1.49 | Npun_R6427 | -
S-Adenosyl-L-methionine:L-homocysteine S-methyltransferase | H(+) + S-adenosyl-L-homocysteine + L-methionine zwitterion <-> homocysteine zwitterion + S-adenosyl-L-methionine | intracellular | 2.1.1.-, 2.1.1.10 | Npun_F0065 | -
ATP:L-methionine S-adenosyltransferase | H2O + ATP + L-methionine zwitterion <-> diphosphate(3-) + S-adenosyl-L-methionine + phosphate | intracellular | 2.5.1.6 | Npun_F2753 or MetaCyc_GJNP_2662_MONOMER | -
S-Adenosyl-L-methionine:DNA (cytosine-5-)-methyltransferase | H(+) + a DNA 5-methylcytosine + S-adenosyl-L-homocysteine <-> DNA-Cytosines + S-adenosyl-L-methionine | intracellular | 2.1.1.37 | Npun_AR147 or Npun_F2933 or Npun_F3043 or Npun_F4343 or Npun_R6310 or MetaCyc_GJNP_6638_MONOMER or MetaCyc_GJNP_2493_MONOMER or MetaCyc_GJNP_2868_MONOMER or MetaCyc_GJNP_2964_MONOMER or MetaCyc_GJNP_4211_MONOMER or MetaCyc_GJNP_6177_MONOMER | -
Trimethylaminoacetate:L-homosysteine S-methyltransferase | homocysteine zwitterion + betaine <-> N,N-dimethylglycine zwitterion + L-methionine zwitterion | intracellular | 2.1.1.5 | Npun_F0065 | -
5-Methyltetrahydropteroyltri-L-glutamate:L-homocysteine S-methyltransferase | homocysteine zwitterion + 5-methyltetrahydropteroyltri-L-glutamate(4-) <-> tetrahydropteroyltri-L-glutamate(4-) + L-methionine zwitterion | intracellular | 2.1.1.14 | Npun_F0065 | -
1-aminocyclopropane-1-carboxylate oxygenase (ethylene-forming) | CO(2) + 2 H2O + L-dehydroascorbate + hydrogen cyanide + ethene <-> 1-aminocyclopropanecarboxylic acid zwitterion + ascorbate + dioxygen | intracellular | 1.14.17.4 | MetaCyc_GJNP_1911_MONOMER or MetaCyc_GJNP_6163_MONOMER | -
1,2-dihydroxy-5-(methylthio)pent-1-en-3-one:oxygen oxidoreductase (formate-forming) | H(+) + 4-methylthio-2-oxobutanoate + formate <-> dioxygen + 1,2-dihydroxy-3-keto-5-methylthiopentene | intracellular | 1.13.11.54 | Npun_R2028 | -
1,2-dihydroxy-5-(methylthio)pent-1-en-3-one:oxygen oxidoreductase (formate- and CO-forming) | H(+) + dioxygen + 1,2-dihydroxy-3-keto-5-methylthiopentene <-> H(+) + 3-(methylthio)propionate + carbon monoxide(1+) + formate | intracellular | 1.13.11.53 | Npun_R2028 | -